One subsystem of gln_o2 (SBRG/MetPath), a genome-scale metabolic model of Escherichia coli str. K-12 substr. MG1655: 23 reactions and 24 genes.

reaction | equation | compartment | EC | gene rule | PMID
3-deoxy-D-arabino-heptulosonate 7-phosphate synthetase | D-Erythrose 4-phosphate + H2O + Phosphoenolpyruvate → 2-Dehydro-3-deoxy-D-arabino-heptonate 7-phosphate + Phosphate | cytosol | 2.5.1.54 | aroF or aroG or aroH | -
3-dehydroquinate synthase | 2-Dehydro-3-deoxy-D-arabino-heptonate 7-phosphate → 3-Dehydroquinate + Phosphate | cytosol | 4.2.3.4 | aroB | -
3-dehydroquinate dehydratase, irreversible | 3-Dehydroquinate → 3-Dehydroshikimate + H2O | cytosol | 4.2.1.10 | aroD | -
Shikimate dehydrogenase | 3-Dehydroshikimate + H+ + NADPH ⇌ NADP+ + Shikimate | cytosol | 1.1.1.25, 1.1.1.282 | ydiB or aroE | -
Shikimate kinase | ATP + Shikimate → ADP + H+ + Shikimate 5-phosphate | cytosol | 2.7.1.71 | aroK or aroL | -
3-phosphoshikimate 1-carboxyvinyltransferase | Phosphoenolpyruvate + Shikimate 5-phosphate ⇌ 5-O-(1-Carboxyvinyl)-3-phosphoshikimate + Phosphate | cytosol | 2.5.1.19 | aroA | -
Chorismate synthase | 5-O-(1-Carboxyvinyl)-3-phosphoshikimate → Chorismate + Phosphate | cytosol | 4.2.3.5 | aroC | -
Anthranilate synthase | Chorismate + L-Glutamine → Anthranilate + L-Glutamate + H+ + Pyruvate | cytosol | 4.1.3.27 | trpD and trpE | -
Acetyl-CoA:anthranilate acetyltransferase | Acetyl-CoA + Anthranilate → N-Acetylanthranilate + CoA | cytosol | - | nhoA | -
Anthranilate phosphoribosyltransferase | Anthranilate + 5-Phospho-alpha-D-ribose 1-diphosphate → Diphosphate + N-(5-Phospho-D-ribosyl)anthranilate | cytosol | 2.4.2.18 | trpD | -
Phosphoribosylanthranilate isomerase (irreversible) | N-(5-Phospho-D-ribosyl)anthranilate → 1-(2-Carboxyphenylamino)-1-deoxy-D-ribulose 5-phosphate | cytosol | 5.3.1.24 | trpC | -
Indole-3-glycerol-phosphate synthase | 1-(2-Carboxyphenylamino)-1-deoxy-D-ribulose 5-phosphate + H+ → C'-(3-Indolyl)-glycerol 3-phosphate + CO2 + H2O | cytosol | 4.1.1.48 | trpC | -
Tryptophan synthase (indoleglycerol phosphate) | C'-(3-Indolyl)-glycerol 3-phosphate + L-Serine → Glyceraldehyde 3-phosphate + H2O + L-Tryptophan | cytosol | 4.2.1.20 | trpA and trpB | -
Tryptophanase (L-tryptophan) | H2O + L-Tryptophan ⇌ Indole + Ammonium + Pyruvate | cytosol | 4.1.99.1 | tnaA | -
Tryptophan synthase (indole) | Indole + L-Serine → H2O + L-Tryptophan | cytosol | 4.2.1.122, 4.2.1.20 | trpA and trpB | -
Tryptophan synthase (indoleglycerol phosphate) | C'-(3-Indolyl)-glycerol 3-phosphate → Glyceraldehyde 3-phosphate + Indole | cytosol | 4.1.2.8, 4.2.1.20 | trpA and trpB | -
Phenylalanine transaminase | 2-Oxoglutarate + L-Phenylalanine ⇌ L-Glutamate + Phenylpyruvate | cytosol | 2.6.1.1, 2.6.1.5, 2.6.1.57 | tyrB or aspC or ilvE | -
Tyrosine transaminase | 2-Oxoglutarate + L-Tyrosine ⇌ 3-(4-Hydroxyphenyl)pyruvate + L-Glutamate | cytosol | 2.6.1.1, 2.6.1.5, 2.6.1.57 | tyrB or aspC | -
Chorismate mutase | Chorismate → Prephenate | cytosol | 5.4.99.5 | pheA or tyrA | -
Prephenate dehydrogenase | NAD+ + Prephenate → 3-(4-Hydroxyphenyl)pyruvate + CO2 + NADH | cytosol | 1.3.1.12 | tyrA | -
Prephenate dehydratase | H+ + Prephenate → CO2 + H2O + Phenylpyruvate | cytosol | 4.2.1.51, 4.2.1.91 | pheA | -
Quinate dehydrogenase | NAD+ + Quinate ⇌ 3-Dehydroquinate + 2 H+ + NADH | cytosol | 1.1.1.24, 1.1.1.282 | ydiB | -
Phospho-L-tyrosine phosphatase (periplasmic) | H2O + Phosphotyrosine → Phosphate + L-Tyrosine | periplasm | - | aphA | -

Subsystem: Tyrosine, Tryptophan, and Phenylalanine Metabolism